Pathway: Biosynthesis of secondary metabolites - Staphylococcus aureus 502A (part 1 of 2)
KEGG pathway saud01110
Organism: Staphylococcus aureus 502A (Prokaryotes > Bacteria > Bacilli > Staphylococcus)
Genes are placed on KEGG's reference pathway by orthology. The organism may not use every step.
Class: Pathway map

Valine/isoleucine biosynthesis, pyruvate => valine / 2-oxobutanoate => isoleucine (module M00019, complete in this genome)
1) Pyruvate <=> (S)-2-Acetolactate. (S)-2-Acetolactate + CO2 <=> 2 Pyruvate (R00226, EC 2.2.1.6). Catalysed by acetolactate synthase I/II/III large subunit: CH52_07915, CH52_08725; acetolactate synthase I/III small subunit: CH52_08720.
2) (S)-2-Acetolactate <=> 3-Hydroxy-3-methyl-2-oxobutanoic acid (R05071, EC 1.1.1.86). Catalysed by ketol-acid reductoisomerase: CH52_08715.
3) 3-Hydroxy-3-methyl-2-oxobutanoic acid <=> (R)-2,3-Dihydroxy-3-methylbutanoate. (R)-2,3-Dihydroxy-3-methylbutanoate + NADP+ <=> 3-Hydroxy-3-methyl-2-oxobutanoic acid + NADPH + H+ (R04440, EC 1.1.1.86). Catalysed by ketol-acid reductoisomerase: CH52_08715.
  Alternative to steps 2-3: (S)-2-Acetolactate => (R)-2,3-Dihydroxy-3-methylbutanoate. (R)-2,3-Dihydroxy-3-methylbutanoate + NADP+ <=> (S)-2-Acetolactate + NADPH + H+ (R04439, EC 1.1.1.86). Catalysed by ketol-acid reductoisomerase: CH52_08715.
4) (R)-2,3-Dihydroxy-3-methylbutanoate <=> 3-Methyl-2-oxobutanoic acid. (R)-2,3-Dihydroxy-3-methylbutanoate <=> 3-Methyl-2-oxobutanoic acid + H2O (R04441, EC 4.2.1.9). Catalysed by dihydroxy-acid dehydratase: CH52_08730.
5) 3-Methyl-2-oxobutanoic acid <=> L-Valine. L-Valine + 2-Oxoglutarate <=> 3-Methyl-2-oxobutanoic acid + L-Glutamate (R01214, EC 2.6.1.42). Catalysed by branched-chain amino acid aminotransferase: CH52_02985.
6) New starting compound: 2-Oxobutanoate <=> (S)-2-Aceto-2-hydroxybutanoate. Pyruvate + 2-Oxobutanoate <=> (S)-2-Aceto-2-hydroxybutanoate + CO2 (R08648, EC 2.2.1.6). Catalysed by acetolactate synthase I/II/III large subunit: CH52_07915, CH52_08725; acetolactate synthase I/III small subunit: CH52_08720.
7) (S)-2-Aceto-2-hydroxybutanoate <=> (R)-3-Hydroxy-3-methyl-2-oxopentanoate (R05069, EC 1.1.1.86). Catalysed by ketol-acid reductoisomerase: CH52_08715.
8) (R)-3-Hydroxy-3-methyl-2-oxopentanoate <=> (R)-2,3-Dihydroxy-3-methylpentanoate. (R)-2,3-Dihydroxy-3-methylpentanoate + NADP+ <=> (R)-3-Hydroxy-3-methyl-2-oxopentanoate + NADPH + H+ (R05068, EC 1.1.1.86). Catalysed by ketol-acid reductoisomerase: CH52_08715.
9) (R)-2,3-Dihydroxy-3-methylpentanoate <=> (S)-3-Methyl-2-oxopentanoic acid. (R)-2,3-Dihydroxy-3-methylpentanoate <=> (S)-3-Methyl-2-oxopentanoic acid + H2O (R05070, EC 4.2.1.9). Catalysed by dihydroxy-acid dehydratase: CH52_08730.
10) (S)-3-Methyl-2-oxopentanoic acid <=> L-Isoleucine. L-Isoleucine + 2-Oxoglutarate <=> (S)-3-Methyl-2-oxopentanoic acid + L-Glutamate (R02199, EC 2.6.1.42). Catalysed by branched-chain amino acid aminotransferase: CH52_02985.

Menaquinone biosynthesis, chorismate (+ polyprenyl-PP) => menaquinol (module M00116, complete in this genome)
1) Chorismate <=> Isochorismate (R01717, EC 5.4.4.2). Catalysed by menaquinone-specific isochorismate synthase: CH52_00670.
2) Isochorismate <=> 2-Succinyl-5-enolpyruvyl-6-hydroxy-3-cyclohexene-1-carboxylate. Isochorismate + 2-Oxoglutarate <=> 2-Succinyl-5-enolpyruvyl-6-hydroxy-3-cyclohexene-1-carboxylate + CO2 (R08165, EC 2.2.1.9). Catalysed by 2-succinyl-5-enolpyruvyl-6-hydroxy-3-cyclohexene-1-carboxylate synthase: CH52_00665.
3) 2-Succinyl-5-enolpyruvyl-6-hydroxy-3-cyclohexene-1-carboxylate <=> (1R,6R)-6-Hydroxy-2-succinylcyclohexa-2,4-diene-1-carboxylate. 2-Succinyl-5-enolpyruvyl-6-hydroxy-3-cyclohexene-1-carboxylate <=> (1R,6R)-6-Hydroxy-2-succinylcyclohexa-2,4-diene-1-carboxylate + Pyruvate (R08166, EC 4.2.99.20). Catalysed by 2-succinyl-6-hydroxy-2,4-cyclohexadiene-1-carboxylate synthase: CH52_00660.
4) (1R,6R)-6-Hydroxy-2-succinylcyclohexa-2,4-diene-1-carboxylate <=> 2-Succinylbenzoate. 2-Succinylbenzoate + H2O <=> (1R,6R)-6-Hydroxy-2-succinylcyclohexa-2,4-diene-1-carboxylate (R04031, EC 4.2.1.113). Catalysed by o-succinylbenzoate synthase: CH52_10145.
5) 2-Succinylbenzoate <=> 2-Succinylbenzoyl-CoA. ATP + 2-Succinylbenzoate + CoA <=> AMP + Diphosphate + 2-Succinylbenzoyl-CoA (R04030, EC 6.2.1.26). Catalysed by o-succinylbenzoate---CoA ligase: CH52_10140.
6) 2-Succinylbenzoyl-CoA <=> 1,4-Dihydroxy-2-naphthoyl-CoA. 2-Succinylbenzoyl-CoA <=> 1,4-Dihydroxy-2-naphthoyl-CoA + H2O (R07263, EC 4.1.3.36). Catalysed by naphthoate synthase: CH52_00655.
7) 1,4-Dihydroxy-2-naphthoyl-CoA <=> 1,4-Dihydroxy-2-naphthoate. 1,4-Dihydroxy-2-naphthoyl-CoA + H2O <=> 1,4-Dihydroxy-2-naphthoate + CoA (R07262, EC 3.1.2.28). Catalysed by 1,4-dihydroxy-2-naphthoyl-CoA hydrolase: CH52_01155.
8) 1,4-Dihydroxy-2-naphthoate + all-trans-Polyprenyl diphosphate <=> Demethylmenaquinol. all-trans-Polyprenyl diphosphate + 1,4-Dihydroxy-2-naphthoate <=> Demethylmenaquinol + Diphosphate + CO2 (R10757, EC 2.5.1.74). Catalysed by 1,4-dihydroxy-2-naphthoate polyprenyltransferase: CH52_00675.
9) Demethylmenaquinol <=> Menaquinol. Demethylmenaquinol + S-Adenosyl-L-methionine <=> Menaquinol + S-Adenosyl-L-homocysteine (R09736, EC 2.1.1.163). Catalysed by demethylmenaquinone methyltransferase / 2-methoxy-6-polyprenyl-1,4-benzoquinol methylase: CH52_11720.

Shikimate pathway, phosphoenolpyruvate + erythrose-4P => chorismate (module M00022, complete in this genome)
1) Phosphoenolpyruvate + D-Erythrose 4-phosphate <=> 2-Dehydro-3-deoxy-D-arabino-heptonate 7-phosphate. Phosphoenolpyruvate + D-Erythrose 4-phosphate + H2O <=> 2-Dehydro-3-deoxy-D-arabino-heptonate 7-phosphate + Orthophosphate (R01826, EC 2.5.1.54). Catalysed by 3-deoxy-7-phosphoheptulonate synthase / chorismate mutase: CH52_10420.
2) 2-Dehydro-3-deoxy-D-arabino-heptonate 7-phosphate <=> 3-Dehydroquinate. 2-Dehydro-3-deoxy-D-arabino-heptonate 7-phosphate <=> 3-Dehydroquinate + Orthophosphate (R03083, EC 4.2.3.4). Catalysed by 3-dehydroquinate synthase: CH52_11745.
3) 3-Dehydroquinate <=> 3-Dehydroshikimate. 3-Dehydroquinate <=> 3-Dehydroshikimate + H2O (R03084, EC 4.2.1.10). Catalysed by 3-dehydroquinate dehydratase I: CH52_01740.
4) 3-Dehydroshikimate <=> Shikimate. Shikimate + NADP+ <=> 3-Dehydroshikimate + NADPH + H+ (R02413, EC 1.1.1.25). Catalysed by shikimate dehydrogenase: CH52_11085.
5) Shikimate <=> Shikimate 3-phosphate. ATP + Shikimate <=> ADP + Shikimate 3-phosphate (R02412, EC 2.7.1.71). Catalysed by shikimate kinase: CH52_11380.
6) Shikimate 3-phosphate <=> 5-O-(1-Carboxyvinyl)-3-phosphoshikimate. Phosphoenolpyruvate + Shikimate 3-phosphate <=> Orthophosphate + 5-O-(1-Carboxyvinyl)-3-phosphoshikimate (R03460, EC 2.5.1.19). Catalysed by 3-phosphoshikimate 1-carboxyvinyltransferase: CH52_11750.
7) 5-O-(1-Carboxyvinyl)-3-phosphoshikimate <=> Chorismate. 5-O-(1-Carboxyvinyl)-3-phosphoshikimate <=> Chorismate + Orthophosphate (R01714, EC 4.2.3.5). Catalysed by chorismate synthase: CH52_11740.

Staphyloferrin B biosynthesis, L-serine => staphyloferrin B (module M00875, complete in this genome)
1) L-Serine <=> O-Phospho-L-serine. ATP + L-Serine <=> ADP + O-Phospho-L-serine (R12344, EC 2.7.1.225). Catalysed by L-serine kinase (ATP) / ParB family transcriptional regulator, heme-responsive regulator: CH52_05100.
2) O-Phospho-L-serine <=> N-[(2S)-2-Amino-2-carboxyethyl]-L-glutamate. O-Phospho-L-serine + L-Glutamate <=> N-[(2S)-2-Amino-2-carboxyethyl]-L-glutamate + Orthophosphate (R11705, EC 2.5.1.140). Catalysed by N-(2-amino-2-carboxyethyl)-L-glutamate synthase: CH52_05140.
3) N-[(2S)-2-Amino-2-carboxyethyl]-L-glutamate <=> L-2,3-Diaminopropanoate. N-[(2S)-2-Amino-2-carboxyethyl]-L-glutamate + NAD+ + H2O <=> 2-Oxoglutarate + L-2,3-Diaminopropanoate + NADH + H+ (R11655, EC 1.5.1.51). Catalysed by N-[(2S)-2-amino-2-carboxyethyl]-L-glutamate dehydrogenase: CH52_05135.
4) L-2,3-Diaminopropanoate + Citrate <=> 2-[(L-Alanin-3-ylcarbamoyl)methyl]-2-hydroxybutanedioate. ATP + L-2,3-Diaminopropanoate + Citrate <=> AMP + Diphosphate + 2-[(L-Alanin-3-ylcarbamoyl)methyl]-2-hydroxybutanedioate (R12308, EC 6.3.2.54). Catalysed by L-2,3-diaminopropanoate---citrate ligase: CH52_05120.
5) 2-[(L-Alanin-3-ylcarbamoyl)methyl]-2-hydroxybutanedioate <=> 2-[(2-Aminoethylcarbamoyl)methyl]-2-hydroxybutanedioate. 2-[(L-Alanin-3-ylcarbamoyl)methyl]-2-hydroxybutanedioate <=> 2-[(2-Aminoethylcarbamoyl)methyl]-2-hydroxybutanedioate + CO2 (R12309, EC 4.1.1.117). Catalysed by 2-[(L-alanin-3-ylcarbamoyl)methyl]-2-hydroxybutanedioate decarboxylase: CH52_05105.
6) 2-[(2-Aminoethylcarbamoyl)methyl]-2-hydroxybutanedioate <=> 2-[(L-Alanin-3-ylcarbamoyl)methyl]-3-(2-aminoethylcarbamoyl)-2-hydroxypropanoate. ATP + 2-[(2-Aminoethylcarbamoyl)methyl]-2-hydroxybutanedioate + L-2,3-Diaminopropanoate <=> AMP + Diphosphate + 2-[(L-Alanin-3-ylcarbamoyl)methyl]-3-(2-aminoethylcarbamoyl)-2-hydroxypropanoate (R12311, EC 6.3.2.55). Catalysed by 2-[(L-alanin-3-ylcarbamoyl)methyl]-3-(2-aminoethylcarbamoyl)-2-hydroxypropanoate/diaminobutyryl-citryl-ethanolamine synthase: CH52_05115.
7) 2-[(L-Alanin-3-ylcarbamoyl)methyl]-3-(2-aminoethylcarbamoyl)-2-hydroxypropanoate <=> Staphyloferrin B. ATP + 2-[(L-Alanin-3-ylcarbamoyl)methyl]-3-(2-aminoethylcarbamoyl)-2-hydroxypropanoate + 2-Oxoglutarate <=> AMP + Diphosphate + Staphyloferrin B (R12312, EC 6.3.2.56). Catalysed by staphyloferrin B/achromobactin synthase: CH52_05130.

Tryptophan biosynthesis, chorismate => tryptophan (module M00023, complete in this genome)
1) Chorismate <=> Anthranilate. Chorismate + Ammonia <=> Anthranilate + Pyruvate + H2O (R00985, EC 4.1.3.27). Catalysed by anthranilate synthase component I: CH52_12230; anthranilate synthase component II: CH52_12225. Alternatively: Chorismate + L-Glutamine <=> Anthranilate + Pyruvate + L-Glutamate (R00986, EC 4.1.3.27). Catalysed by anthranilate synthase component I: CH52_12230; anthranilate synthase component II: CH52_12225.
2) Anthranilate <=> N-(5-Phospho-D-ribosyl)anthranilate. N-(5-Phospho-D-ribosyl)anthranilate + Diphosphate <=> Anthranilate + 5-Phospho-alpha-D-ribose 1-diphosphate (R01073, EC 2.4.2.18). Catalysed by anthranilate phosphoribosyltransferase: CH52_12220.
3) N-(5-Phospho-D-ribosyl)anthranilate <=> 1-(2-Carboxyphenylamino)-1-deoxy-D-ribulose 5-phosphate (R03509, EC 5.3.1.24). Catalysed by phosphoribosylanthranilate isomerase: CH52_12210.
4) 1-(2-Carboxyphenylamino)-1-deoxy-D-ribulose 5-phosphate <=> Indoleglycerol phosphate. 1-(2-Carboxyphenylamino)-1-deoxy-D-ribulose 5-phosphate <=> Indoleglycerol phosphate + CO2 + H2O (R03508, EC 4.1.1.48). Catalysed by indole-3-glycerol phosphate synthase: CH52_12215.
5) Indoleglycerol phosphate <=> L-Tryptophan. L-Serine + Indoleglycerol phosphate <=> L-Tryptophan + D-Glyceraldehyde 3-phosphate + H2O (R02722, EC 4.2.1.20). Catalysed by tryptophan synthase alpha chain: CH52_12200; tryptophan synthase beta chain: CH52_12205.

Threonine biosynthesis, aspartate => homoserine => threonine (module M00018, complete in this genome)
1) L-Aspartate <=> 4-Phospho-L-aspartate. ATP + L-Aspartate <=> ADP + 4-Phospho-L-aspartate (R00480, EC 2.7.2.4). Catalysed by aspartate kinase: CH52_12100, CH52_12430.
2) 4-Phospho-L-aspartate <=> L-Aspartate 4-semialdehyde. L-Aspartate 4-semialdehyde + Orthophosphate + NADP+ <=> 4-Phospho-L-aspartate + NADPH + H+ (R02291, EC 1.2.1.11). Catalysed by aspartate-semialdehyde dehydrogenase: CH52_12095.
3) L-Aspartate 4-semialdehyde <=> L-Homoserine. L-Homoserine + NAD+ <=> L-Aspartate 4-semialdehyde + NADH + H+ (R01773, EC 1.1.1.3). Catalysed by homoserine dehydrogenase: CH52_12425. Alternatively: L-Homoserine + NADP+ <=> L-Aspartate 4-semialdehyde + NADPH + H+ (R01775, EC 1.1.1.3). Catalysed by homoserine dehydrogenase: CH52_12425.
4) L-Homoserine <=> O-Phospho-L-homoserine. ATP + L-Homoserine <=> ADP + O-Phospho-L-homoserine (R01771, EC 2.7.1.39). Catalysed by homoserine kinase: CH52_12415.
5) O-Phospho-L-homoserine <=> L-Threonine. O-Phospho-L-homoserine + H2O <=> L-Threonine + Orthophosphate (R01466, EC 4.2.3.1). Catalysed by threonine synthase: CH52_12420.

Pantothenate biosynthesis, valine/L-aspartate => pantothenate (module M00119, complete in this genome)
1) L-Valine <=> 3-Methyl-2-oxobutanoic acid. Reaction R01214 (CH52_02985), as in step 5 of module M00019.
2) 3-Methyl-2-oxobutanoic acid <=> 2-Dehydropantoate. 5,10-Methylenetetrahydrofolate + 3-Methyl-2-oxobutanoic acid + H2O <=> Tetrahydrofolate + 2-Dehydropantoate (R01226, EC 2.1.2.11). Catalysed by 3-methyl-2-oxobutanoate hydroxymethyltransferase: CH52_06010.
3) 2-Dehydropantoate <=> (R)-Pantoate. (R)-Pantoate + NADP+ <=> 2-Dehydropantoate + NADPH + H+ (R02472, EC 1.1.1.169). Catalysed by 2-dehydropantoate 2-reductase: CH52_06005, CH52_06765.
4) New starting compound: L-Aspartate <=> beta-Alanine. L-Aspartate <=> beta-Alanine + CO2 (R00489, EC 4.1.1.11). Catalysed by aspartate 1-decarboxylase: CH52_06020.
5) (R)-Pantoate + beta-Alanine <=> Pantothenate. ATP + (R)-Pantoate + beta-Alanine <=> AMP + Diphosphate + Pantothenate (R02473, EC 6.3.2.1). Catalysed by pantoate--beta-alanine ligase: CH52_06015.

Staphyloxanthin biosynthesis, bacteria, farnesyl-PP => staphyloxanthin (module M01038, complete in this genome)
1) trans,trans-Farnesyl diphosphate <=> Presqualene diphosphate. 2 trans,trans-Farnesyl diphosphate <=> Diphosphate + Presqualene diphosphate (R00702, EC 2.5.1.96). Catalysed by 4,4'-diapophytoene synthase: CH52_06190.
2) Presqualene diphosphate <=> 4,4'-Diapophytoene. Presqualene diphosphate <=> 4,4'-Diapophytoene + Diphosphate (R09793, EC 2.5.1.96). Catalysed by 4,4'-diapophytoene synthase: CH52_06190.
3) 4,4'-Diapophytoene <=> 4,4'-Diaponeurosporene. 4,4'-Diapophytoene + 3 FAD <=> 4,4'-Diaponeurosporene + 3 FADH2 (R07653, EC 1.3.8.2). Catalysed by 4,4'-diapophytoene desaturase: CH52_06195.
4) 4,4'-Diaponeurosporene => 4,4'-Diaponeurosporen-4-al. 4,4'-Diaponeurosporene + 2 Reduced acceptor + 2 Oxygen <=> 4,4'-Diaponeurosporen-4-al + 2 Acceptor + 3 H2O (R09727, EC 1.14.99.44). Catalysed by diapolycopene oxygenase: CH52_06180.
5) 4,4'-Diaponeurosporen-4-al => 4,4'-Diaponeurosporenic acid. 4,4'-Diaponeurosporen-4-al + Reduced acceptor + Oxygen <=> 4,4'-Diaponeurosporenic acid + Acceptor + H2O (R09728, EC 1.2.99.-). Catalysed by 4,4'-diapolycopenoate synthase / 4,4'-diaponeurosporenal dehydrogenase: CH52_09320; diapolycopene oxygenase: CH52_06180.
6) 4,4'-Diaponeurosporenic acid <=> Glucosyl-4,4'-diaponeurosporenoate (R07655, EC 2.4.1.-). Catalysed by 4,4'-diaponeurosporenoate glycosyltransferase: CH52_06185.
7) Glucosyl-4,4'-diaponeurosporenoate <=> Staphyloxanthin (R07656, EC 2.3.1.-). Catalysed by glycosyl-4,4'-diaponeurosporenoate acyltransferase: CH52_06175.

Leucine biosynthesis, 2-oxoisovalerate => 2-oxoisocaproate (module M00432, complete in this genome)
1) 3-Methyl-2-oxobutanoic acid + Acetyl-CoA <=> alpha-Isopropylmalate. alpha-Isopropylmalate + CoA <=> Acetyl-CoA + 3-Methyl-2-oxobutanoic acid + H2O (R01213, EC 2.3.3.13). Catalysed by 2-isopropylmalate synthase: CH52_00995, CH52_08710.
2) alpha-Isopropylmalate <=> (2R,3S)-3-Isopropylmalate. alpha-Isopropylmalate <=> 2-Isopropylmaleate + H2O (R03968, EC 4.2.1.33). Catalysed by 3-isopropylmalate/(R)-2-methylmalate dehydratase large subunit: CH52_08700; 3-isopropylmalate/(R)-2-methylmalate dehydratase small subunit: leuD (CH52_08695). Then: (2R,3S)-3-Isopropylmalate <=> 2-Isopropylmaleate + H2O (R04001, EC 4.2.1.33). Catalysed by 3-isopropylmalate/(R)-2-methylmalate dehydratase large subunit: CH52_08700; 3-isopropylmalate/(R)-2-methylmalate dehydratase small subunit: leuD.
3) (2R,3S)-3-Isopropylmalate => 4-Methyl-2-oxopentanoate. (2R,3S)-3-Isopropylmalate + NAD+ <=> (2S)-2-Isopropyl-3-oxosuccinate + NADH + H+ (R04426, EC 1.1.1.85). Catalysed by 3-isopropylmalate dehydrogenase: CH52_08705. Then: 4-Methyl-2-oxopentanoate + CO2 <=> (2S)-2-Isopropyl-3-oxosuccinate (R01652). Non-enzymatic.

C10-C20 isoprenoid biosynthesis, bacteria (module M00364, complete in this genome)
1) Dimethylallyl diphosphate + Isopentenyl diphosphate <=> Geranyl diphosphate. Dimethylallyl diphosphate + Isopentenyl diphosphate <=> Diphosphate + Geranyl diphosphate (R01658, EC 2.5.1.1). Catalysed by geranylgeranyl diphosphate synthase, type II: CH52_11460.
2) Geranyl diphosphate + Isopentenyl diphosphate <=> trans,trans-Farnesyl diphosphate. Geranyl diphosphate + Isopentenyl diphosphate <=> Diphosphate + trans,trans-Farnesyl diphosphate (R02003, EC 2.5.1.10). Catalysed by geranylgeranyl diphosphate synthase, type II: CH52_11460.
3) trans,trans-Farnesyl diphosphate + Isopentenyl diphosphate <=> Geranylgeranyl diphosphate. trans,trans-Farnesyl diphosphate + Isopentenyl diphosphate <=> Diphosphate + Geranylgeranyl diphosphate (R02061, EC 2.5.1.29). Catalysed by geranylgeranyl diphosphate synthase, type II: CH52_11460.

Staphyloferrin A biosynthesis, L-ornithine => staphyloferrin A (module M00876, complete in this genome)
1) L-Ornithine <=> D-Ornithine (R00672, EC 5.1.1.12). Catalysed by ornithine racemase: CH52_08055.
2) D-Ornithine + Citrate <=> N5-Citryl-D-ornithine. D-Ornithine + Citrate + ATP <=> N5-Citryl-D-ornithine + AMP + Diphosphate (R12353, EC 6.3.2.58). Catalysed by D-ornithine---citrate ligase: CH52_08040.
3) N5-Citryl-D-ornithine + Citrate <=> Staphyloferrin A. N5-Citryl-D-ornithine + Citrate + ATP <=> Staphyloferrin A + AMP + Diphosphate (R12354, EC 6.3.2.57). Catalysed by staphyloferrin A synthase: CH52_08050.

Cysteine biosynthesis, serine => cysteine (module M00021, complete in this genome)
1) L-Serine <=> O-Acetyl-L-serine. L-Serine + Acetyl-CoA <=> O-Acetyl-L-serine + CoA (R00586, EC 2.3.1.30). Catalysed by serine O-acetyltransferase: CH52_03110.
2) O-Acetyl-L-serine + Hydrogen sulfide <=> L-Cysteine. O-Acetyl-L-serine + Hydrogen sulfide <=> L-Cysteine + Acetate (R00897, EC 2.5.1.47). Catalysed by cysteine synthase: CH52_03270.

Histidine biosynthesis, PRPP => histidine (module M00026, partly present)
1) 5-Phospho-alpha-D-ribose 1-diphosphate <=> 1-(5-Phospho-D-ribosyl)-ATP. 1-(5-Phospho-D-ribosyl)-ATP + Diphosphate <=> ATP + 5-Phospho-alpha-D-ribose 1-diphosphate (R01071, EC 2.4.2.17). Catalysed by ATP phosphoribosyltransferase: hisG (CH52_05615).
2) 1-(5-Phospho-D-ribosyl)-ATP <=> Phosphoribosyl-AMP. 1-(5-Phospho-D-ribosyl)-ATP + H2O <=> Phosphoribosyl-AMP + Diphosphate (R04035, EC 3.6.1.31). Catalysed by phosphoribosyl-AMP cyclohydrolase / phosphoribosyl-ATP pyrophosphohydrolase: CH52_05650.
3) Phosphoribosyl-AMP <=> 5-(5-Phospho-D-ribosylaminoformimino)-1-(5-phosphoribosyl)-imidazole-4-carboxamide. Phosphoribosyl-AMP + H2O <=> 5-(5-Phospho-D-ribosylaminoformimino)-1-(5-phosphoribosyl)-imidazole-4-carboxamide (R04037, EC 3.5.4.19). Catalysed by phosphoribosyl-AMP cyclohydrolase / phosphoribosyl-ATP pyrophosphohydrolase: CH52_05650.
4) 5-(5-Phospho-D-ribosylaminoformimino)-1-(5-phosphoribosyl)-imidazole-4-carboxamide <=> N-(5'-Phospho-D-1'-ribulosylformimino)-5-amino-1-(5''-phospho-D-ribosyl)-4-imidazolecarboxamide (R04640, EC 5.3.1.16). Catalysed by phosphoribosylformimino-5-aminoimidazole carboxamide ribotide isomerase: CH52_05640.
5) N-(5'-Phospho-D-1'-ribulosylformimino)-5-amino-1-(5''-phospho-D-ribosyl)-4-imidazolecarboxamide <=> D-erythro-1-(Imidazol-4-yl)glycerol 3-phosphate. N-(5'-Phospho-D-1'-ribulosylformimino)-5-amino-1-(5''-phospho-D-ribosyl)-4-imidazolecarboxamide + L-Glutamine <=> D-erythro-1-(Imidazol-4-yl)glycerol 3-phosphate + 1-(5'-Phosphoribosyl)-5-amino-4-imidazolecarboxamide + L-Glutamate (R04558, EC 4.3.2.10). Catalysed by imidazole glycerol-phosphate synthase subunit HisF: CH52_05645; imidazole glycerol-phosphate synthase subunit HisH: hisH (CH52_05635).
6) D-erythro-1-(Imidazol-4-yl)glycerol 3-phosphate <=> 3-(Imidazol-4-yl)-2-oxopropyl phosphate. D-erythro-1-(Imidazol-4-yl)glycerol 3-phosphate <=> 3-(Imidazol-4-yl)-2-oxopropyl phosphate + H2O (R03457, EC 4.2.1.19). Catalysed by imidazoleglycerol-phosphate dehydratase: CH52_05630.
7) 3-(Imidazol-4-yl)-2-oxopropyl phosphate <=> L-Histidinol phosphate. L-Histidinol phosphate + 2-Oxoglutarate <=> 3-(Imidazol-4-yl)-2-oxopropyl phosphate + L-Glutamate (R03243, EC 2.6.1.9). Catalysed by histidinol-phosphate aminotransferase: CH52_02150, CH52_05625.
8) L-Histidinol phosphate <=> L-Histidinol. Reaction R03013. No gene is listed for this step.
9) L-Histidinol <=> L-Histidinal. L-Histidinol + NAD+ <=> L-Histidinal + NADH + H+ (R03012, EC 1.1.1.23). Catalysed by histidinol dehydrogenase: CH52_05620.
10) L-Histidinal <=> L-Histidine. L-Histidinal + H2O + NAD+ <=> L-Histidine + NADH + H+ (R01163, EC 1.1.1.23). Catalysed by histidinol dehydrogenase: CH52_05620.

Riboflavin biosynthesis, plants and bacteria, GTP => riboflavin/FMN/FAD (module M00125, partly present)
1) GTP <=> 2,5-Diamino-6-(5-phospho-D-ribosylamino)pyrimidin-4(3H)-one. GTP + 4 H2O <=> Formate + 2,5-Diamino-6-(5-phospho-D-ribosylamino)pyrimidin-4(3H)-one + 2 Orthophosphate (R00425, EC 3.5.4.25). Catalysed by 3,4-dihydroxy 2-butanone 4-phosphate synthase / GTP cyclohydrolase II: CH52_10275.
2) 2,5-Diamino-6-(5-phospho-D-ribosylamino)pyrimidin-4(3H)-one <=> 5-Amino-6-(5'-phosphoribosylamino)uracil. 2,5-Diamino-6-(5-phospho-D-ribosylamino)pyrimidin-4(3H)-one + H2O <=> 5-Amino-6-(5'-phosphoribosylamino)uracil + Ammonia (R03459, EC 3.5.4.26). Catalysed by diaminohydroxyphosphoribosylaminopyrimidine deaminase / 5-amino-6-(5-phosphoribosylamino)uracil reductase: CH52_10265.
3) 5-Amino-6-(5'-phosphoribosylamino)uracil <=> 5-Amino-6-(5'-phospho-D-ribitylamino)uracil. 5-Amino-6-(5'-phospho-D-ribitylamino)uracil + NADP+ <=> 5-Amino-6-(5'-phosphoribosylamino)uracil + NADPH + H+ (R03458, EC 1.1.1.193). Catalysed by diaminohydroxyphosphoribosylaminopyrimidine deaminase / 5-amino-6-(5-phosphoribosylamino)uracil reductase: CH52_10265.
4) 5-Amino-6-(5'-phospho-D-ribitylamino)uracil <=> 5-Amino-6-(1-D-ribitylamino)uracil. Reaction R07280. No gene is listed for this step.
5) New starting compound: D-Ribulose 5-phosphate <=> L-3,4-Dihydroxybutan-2-one 4-phosphate. D-Ribulose 5-phosphate <=> L-3,4-Dihydroxybutan-2-one 4-phosphate + Formate (R07281, EC 4.1.99.12). Catalysed by 3,4-dihydroxy 2-butanone 4-phosphate synthase / GTP cyclohydrolase II: CH52_10275.
6) 5-Amino-6-(1-D-ribitylamino)uracil + L-3,4-Dihydroxybutan-2-one 4-phosphate <=> 6,7-Dimethyl-8-(D-ribityl)lumazine. 5-Amino-6-(1-D-ribitylamino)uracil + L-3,4-Dihydroxybutan-2-one 4-phosphate <=> 6,7-Dimethyl-8-(D-ribityl)lumazine + 2 H2O + Orthophosphate (R04457, EC 2.5.1.78). Catalysed by 6,7-dimethyl-8-ribityllumazine synthase: CH52_10280.
7) 6,7-Dimethyl-8-(D-ribityl)lumazine <=> Riboflavin. 2 6,7-Dimethyl-8-(D-ribityl)lumazine <=> Riboflavin + 5-Amino-6-(1-D-ribitylamino)uracil (R00066, EC 2.5.1.9). Catalysed by riboflavin synthase: CH52_10270.
8) Riboflavin <=> FMN. ATP + Riboflavin <=> ADP + FMN (R00549, EC 2.7.1.26). Catalysed by riboflavin kinase / FMN adenylyltransferase: CH52_12725.
9) FMN <=> FAD. ATP + FMN <=> Diphosphate + FAD (R00161, EC 2.7.7.2). Catalysed by riboflavin kinase / FMN adenylyltransferase: CH52_12725.

Heme biosynthesis, plants and bacteria, glutamate => heme (module M00121, partly present)
1) L-Glutamate <=> L-Glutamyl-tRNA(Glu). Reaction R05578. No gene is listed for this step.
2) L-Glutamyl-tRNA(Glu) <=> (S)-4-Amino-5-oxopentanoate. L-Glutamyl-tRNA(Glu) + NADPH + H+ <=> (S)-4-Amino-5-oxopentanoate + tRNA(Glu) + NADP+ (R04109, EC 1.2.1.70). Catalysed by glutamyl-tRNA reductase: CH52_10740.
3) (S)-4-Amino-5-oxopentanoate <=> 5-Aminolevulinate. 5-Aminolevulinate <=> (S)-4-Amino-5-oxopentanoate (R02272, EC 5.4.3.8). Catalysed by glutamate-1-semialdehyde 2,1-aminomutase: CH52_09605, CH52_10765.
4) 5-Aminolevulinate <=> Porphobilinogen. 2 5-Aminolevulinate <=> Porphobilinogen + 2 H2O (R00036, EC 4.2.1.24). Catalysed by porphobilinogen synthase: CH52_10760.
5) Porphobilinogen <=> Hydroxymethylbilane. 4 Porphobilinogen + H2O <=> Hydroxymethylbilane + 4 Ammonia (R00084, EC 2.5.1.61). Catalysed by hydroxymethylbilane synthase: CH52_10750.
6) Hydroxymethylbilane <=> Uroporphyrinogen III. Hydroxymethylbilane <=> Uroporphyrinogen III + H2O (R03165, EC 4.2.1.75). Catalysed by uroporphyrinogen-III synthase: CH52_10755.
7) Uroporphyrinogen III <=> Coproporphyrinogen III. Uroporphyrinogen III <=> Coproporphyrinogen III + 4 CO2 (R03197, EC 4.1.1.37). Catalysed by uroporphyrinogen decarboxylase: CH52_09910.
8) Coproporphyrinogen III <=> Protoporphyrinogen IX. Reaction R03220 or R06895. No gene is listed for this step.
9) Protoporphyrinogen IX <=> Protoporphyrin. Protoporphyrinogen IX + 3 Oxygen <=> Protoporphyrin + 3 Hydrogen peroxide (R03222, EC 1.3.3.4). Catalysed by protoporphyrinogen/coproporphyrinogen III oxidase: CH52_09920.
10) Protoporphyrin <=> Heme. Protoporphyrin + Fe2+ <=> Heme + 2 H+ (R00310, EC 4.98.1.1). Catalysed by protoporphyrin/coproporphyrin ferrochelatase: CH52_09915.

Siroheme biosynthesis, glutamyl-tRNA => siroheme (module M00846, partly present)
1) L-Glutamyl-tRNA(Glu) <=> (S)-4-Amino-5-oxopentanoate. Reaction R04109 (CH52_10740), as in step 2 of module M00121.
2) (S)-4-Amino-5-oxopentanoate <=> 5-Aminolevulinate. Reaction R02272 (CH52_09605, CH52_10765), as in step 3 of module M00121.
3) 5-Aminolevulinate <=> Porphobilinogen. Reaction R00036 (CH52_10760), as in step 4 of module M00121.
4) Porphobilinogen <=> Hydroxymethylbilane. Reaction R00084 (CH52_10750), as in step 5 of module M00121.
5) Hydroxymethylbilane <=> Uroporphyrinogen III. Reaction R03165 (CH52_10755), as in step 6 of module M00121.
6) Uroporphyrinogen III <=> Precorrin 2. 2 S-Adenosyl-L-methionine + Uroporphyrinogen III <=> 2 S-Adenosyl-L-homocysteine + Precorrin 2 (R03194, EC 2.1.1.107). Catalysed by uroporphyrin-III C-methyltransferase: CH52_06995.
7) Precorrin 2 <=> Sirohydrochlorin. Precorrin 2 + NAD+ <=> Sirohydrochlorin + NADH + H+ (R03947, EC 1.3.1.76). Catalysed by precorrin-2 dehydrogenase: CH52_05915.
8) Sirohydrochlorin <=> Siroheme. Reaction R02864. No gene is listed for this step.

Lysine biosynthesis, DAP aminotransferase pathway, aspartate => lysine (module M00527, partly present)
1) L-Aspartate <=> 4-Phospho-L-aspartate. Reaction R00480 (CH52_12100, CH52_12430), as in step 1 of module M00018.
2) 4-Phospho-L-aspartate <=> L-Aspartate 4-semialdehyde. Reaction R02291 (CH52_12095), as in step 2 of module M00018.
3) L-Aspartate 4-semialdehyde <=> (2S,4S)-4-Hydroxy-2,3,4,5-tetrahydrodipicolinate. L-Aspartate 4-semialdehyde + Pyruvate <=> (2S,4S)-4-Hydroxy-2,3,4,5-tetrahydrodipicolinate + H2O (R10147, EC 4.3.3.7). Catalysed by 4-hydroxy-tetrahydrodipicolinate synthase: CH52_12090.
4) (2S,4S)-4-Hydroxy-2,3,4,5-tetrahydrodipicolinate <=> 2,3,4,5-Tetrahydrodipicolinate. 2,3,4,5-Tetrahydrodipicolinate + NAD+ + H2O <=> (2S,4S)-4-Hydroxy-2,3,4,5-tetrahydrodipicolinate + NADH + H+ (R04198, EC 1.17.1.8). Catalysed by 4-hydroxy-tetrahydrodipicolinate reductase: CH52_12085. Alternatively: 2,3,4,5-Tetrahydrodipicolinate + NADP+ + H2O <=> (2S,4S)-4-Hydroxy-2,3,4,5-tetrahydrodipicolinate + NADPH + H+ (R04199, EC 1.17.1.8). Catalysed by 4-hydroxy-tetrahydrodipicolinate reductase: CH52_12085.
5) 2,3,4,5-Tetrahydrodipicolinate <=> LL-2,6-Diaminoheptanedioate. Reaction R07613. No gene is listed for this step.
6) LL-2,6-Diaminoheptanedioate <=> meso-2,6-Diaminoheptanedioate. Reaction R02735. No gene is listed for this step.
7) meso-2,6-Diaminoheptanedioate <=> L-Lysine. meso-2,6-Diaminoheptanedioate <=> L-Lysine + CO2 (R00451, EC 4.1.1.20). Catalysed by diaminopimelate decarboxylase: CH52_12065.

C5 isoprenoid biosynthesis, mevalonate pathway (module M00095, partly present)
1) Acetyl-CoA <=> Acetoacetyl-CoA. 2 Acetyl-CoA <=> CoA + Acetoacetyl-CoA (R00238, EC 2.3.1.16, 2.3.1.9). Catalysed by acetyl-CoA C-acetyltransferase: CH52_02880, CH52_03955; acetyl-CoA acyltransferase: CH52_04570.
2) Acetoacetyl-CoA + Acetyl-CoA <=> (S)-3-Hydroxy-3-methylglutaryl-CoA. (S)-3-Hydroxy-3-methylglutaryl-CoA + CoA <=> Acetyl-CoA + H2O + Acetoacetyl-CoA (R01978, EC 2.3.3.10). Catalysed by hydroxymethylglutaryl-CoA synthase: CH52_06270.
3) (S)-3-Hydroxy-3-methylglutaryl-CoA <=> (R)-Mevalonate. Reaction R02082. No gene is listed for this step.
4) (R)-Mevalonate <=> (R)-5-Phosphomevalonate. ATP + (R)-Mevalonate <=> ADP + (R)-5-Phosphomevalonate (R02245, EC 2.7.1.36). Catalysed by mevalonate kinase: CH52_02810.
5) (R)-5-Phosphomevalonate <=> (R)-5-Diphosphomevalonate. ATP + (R)-5-Phosphomevalonate <=> ADP + (R)-5-Diphosphomevalonate (R03245, EC 2.7.4.2). Catalysed by phosphomevalonate kinase: CH52_02800.
6) (R)-5-Diphosphomevalonate <=> Isopentenyl diphosphate. ATP + (R)-5-Diphosphomevalonate <=> ADP + Orthophosphate + Isopentenyl diphosphate + CO2 (R01121, EC 4.1.1.33). Catalysed by diphosphomevalonate decarboxylase: CH52_02805.
7) Isopentenyl diphosphate <=> Dimethylallyl diphosphate (R01123, EC 5.3.3.2). Catalysed by isopentenyl-diphosphate Delta-isomerase: CH52_07245.

Ornithine-ammonia cycle (module M00978, partly present)
1) Ammonia <=> L-Glutamine. ATP + L-Glutamate + Ammonia <=> ADP + Orthophosphate + L-Glutamine (R00253, EC 6.3.1.2). Catalysed by glutamine synthetase: CH52_12545.
2) L-Glutamine <=> Carbamoyl phosphate. 2 ATP + L-Glutamine + HCO3- + H2O <=> 2 ADP + Orthophosphate + L-Glutamate + Carbamoyl phosphate (R00575, EC 6.3.5.5). Catalysed by carbamoyl-phosphate synthase large subunit: CH52_13070; carbamoyl-phosphate synthase small subunit: CH52_13075.
3) Carbamoyl phosphate <=> L-Citrulline. Carbamoyl phosphate + L-Ornithine <=> Orthophosphate + L-Citrulline (R01398, EC 2.1.3.3). Catalysed by ornithine carbamoyltransferase: CH52_05835, CH52_13255.
4) L-Citrulline <=> N-(L-Arginino)succinate. ATP + L-Citrulline + L-Aspartate <=> AMP + Diphosphate + N-(L-Arginino)succinate (R01954, EC 6.3.4.5). Catalysed by argininosuccinate synthase: CH52_01070.
5) N-(L-Arginino)succinate <=> L-Arginine. N-(L-Arginino)succinate <=> Fumarate + L-Arginine (R01086, EC 4.3.2.1). Catalysed by argininosuccinate lyase: CH52_01075.
6) L-Arginine <=> CO2 + Ammonia. Reaction R13308. No gene is listed for this step.

Phenylalanine biosynthesis, chorismate => phenylpyruvate => phenylalanine (module M00024, partly present)
1) Chorismate <=> Prephenate (R01715, EC 5.4.99.5). Catalysed by chorismate mutase: CH52_10850; 3-deoxy-7-phosphoheptulonate synthase / chorismate mutase: CH52_10420.
2) Prephenate <=> Phenylpyruvate. Prephenate <=> Phenylpyruvate + H2O + CO2 (R01373, EC 4.2.1.51). Catalysed by prephenate dehydratase: CH52_09345.
3) Phenylpyruvate <=> L-Phenylalanine. L-Phenylalanine + 2-Oxoglutarate <=> Phenylpyruvate + L-Glutamate (R00694, EC 2.6.1.9). Catalysed by histidinol-phosphate aminotransferase: CH52_02150, CH52_05625.

Further reactions
  3-Oxo-OPC8-CoA <=> OPC6-CoA. OPC6-CoA + Acetyl-CoA <=> CoA + 3-Oxo-OPC8-CoA (R07891, EC 2.3.1.16). Catalysed by acetyl-CoA acyltransferase: CH52_04570.
  3-Oxo-OPC6-CoA <=> OPC4-CoA. OPC4-CoA + Acetyl-CoA <=> CoA + 3-Oxo-OPC6-CoA (R07895, EC 2.3.1.16). Catalysed by acetyl-CoA acyltransferase: CH52_04570.
  3-Oxo-OPC4-CoA <=> (+)-7-Isojasmonic acid CoA. (+)-7-Isojasmonic acid CoA + Acetyl-CoA <=> CoA + 3-Oxo-OPC4-CoA (R07899, EC 2.3.1.16). Catalysed by acetyl-CoA acyltransferase: CH52_04570.
  (S)-3-Hydroxy-3-methylglutaryl-CoA <=> (R)-Mevalonate. (R)-Mevalonate + CoA + 2 NAD+ <=> (S)-3-Hydroxy-3-methylglutaryl-CoA + 2 NADH + 2 H+ (R02081, EC 1.1.1.88). Catalysed by hydroxymethylglutaryl-CoA reductase: CH52_06275.
  2-Phosphoglycolate <=> Glycolate. 2-Phosphoglycolate + H2O <=> Glycolate + Orthophosphate (R01334, EC 3.1.3.18). Catalysed by phosphoglycolate phosphatase: CH52_02895, CH52_02980.
  Hydrogen peroxide <=> Oxygen. 2 Hydrogen peroxide <=> Oxygen + 2 H2O (R00009, EC 1.11.1.6). Catalysed by catalase: CH52_12395.
  Glycine <=> L-Serine. 5,10-Methylenetetrahydrofolate + Glycine + H2O <=> Tetrahydrofolate + L-Serine (R00945, EC 2.1.2.1). Catalysed by glycine hydroxymethyltransferase: CH52_08395.
  Hydroxypyruvate <=> D-Glycerate. D-Glycerate + NAD+ <=> Hydroxypyruvate + NADH + H+ (R01388, EC 1.1.1.26). Catalysed by glyoxylate reductase: CH52_01225.
  Glycine <=> Ammonia. Glycine + Tetrahydrofolate + NAD+ <=> 5,10-Methylenetetrahydrofolate + Ammonia + CO2 + NADH + H+ (R01221, EC 1.4.1.27). Catalysed by glycine cleavage system P protein (glycine dehydrogenase) subunit 1: CH52_11390; glycine cleavage system P protein (glycine dehydrogenase) subunit 2: CH52_11395; dihydrolipoyl dehydrogenase: CH52_00405, CH52_11475; glycine cleavage system T protein (aminomethyltransferase): CH52_11385; glycine cleavage system H protein: CH52_01720.
  2-Methoxy-6-all-trans-polyprenyl-1,4-benzoquinol <=> 5-Methoxy-2-methyl-3-(all-trans-polyprenyl)benzene-1,4-diol. S-Adenosyl-L-methionine + 2-Methoxy-6-all-trans-polyprenyl-1,4-benzoquinol <=> S-Adenosyl-L-homocysteine + 5-Methoxy-2-methyl-3-(all-trans-polyprenyl)benzene-1,4-diol (R09737, EC 2.1.1.201). Catalysed by demethylmenaquinone methyltransferase / 2-methoxy-6-polyprenyl-1,4-benzoquinol methylase: CH52_11720.
  D-Fructose 6-phosphate <=> D-Mannose 6-phosphate. D-Mannose 6-phosphate <=> D-Fructose 6-phosphate (R00772, EC 5.3.1.8). Catalysed by mannose-6-phosphate isomerase: CH52_05795, CH52_08245.
  4-(Cytidine 5'-diphospho)-2-C-methyl-D-erythritol <=> 2-Phospho-4-(cytidine 5'-diphospho)-2-C-methyl-D-erythritol. 4-(Cytidine 5'-diphospho)-2-C-methyl-D-erythritol + ATP <=> 2-Phospho-4-(cytidine 5'-diphospho)-2-C-methyl-D-erythritol + ADP (R05634, EC 2.7.1.148). Catalysed by 4-diphosphocytidyl-2-C-methyl-D-erythritol kinase: ipk (CH52_03360).
  Anthraniloyl-CoA <=> 2-Methylquinolin-4-ol. Anthraniloyl-CoA + 2 Malonyl-CoA <=> 2-Methylquinolin-4-ol + 3 CO2 + 3 CoA (R12049, EC 2.3.1.-). Catalysed by acyl carrier protein: CH52_12925.
  Indoleglycerol phosphate <=> Indole. Indoleglycerol phosphate <=> Indole + D-Glyceraldehyde 3-phosphate (R02340, EC 4.2.1.20). Catalysed by tryptophan synthase alpha chain: CH52_12200; tryptophan synthase beta chain: CH52_12205.
  L-Methionine <=> S-Adenosyl-L-methionine. Orthophosphate + Diphosphate + S-Adenosyl-L-methionine <=> ATP + L-Methionine + H2O (R00177, EC 2.5.1.6). Catalysed by S-adenosylmethionine synthetase: CH52_10170.
  Acetyl-CoA + Oxaloacetate <=> Citrate. Citrate + CoA <=> Acetyl-CoA + H2O + Oxaloacetate (R00351, EC 2.3.3.5). Catalysed by 2-methylcitrate synthase: CH52_10630.
  Citrate <=> cis-Aconitate. Citrate <=> cis-Aconitate + H2O (R01325, EC 4.2.1.3). Catalysed by aconitate hydratase A / 2-methylisocitrate dehydratase: CH52_12315.
  cis-Aconitate <=> Isocitrate. Isocitrate <=> cis-Aconitate + H2O (R01900, EC 4.2.1.3). Catalysed by aconitate hydratase A / 2-methylisocitrate dehydratase: CH52_12315.
  Fe-coproporphyrin III <=> Heme. Fe-coproporphyrin III + 2 Hydrogen peroxide <=> Heme + 2 CO2 + 4 H2O (R11522, EC 1.3.98.5). Catalysed by hydrogen peroxide-dependent heme synthase: CH52_02825.
  L-Arogenate <=> L-Phenylalanine. L-Arogenate <=> L-Phenylalanine + H2O + CO2 (R00691, EC 4.2.1.51). Catalysed by prephenate dehydratase: CH52_09345.
  trans,trans-Farnesyl diphosphate <=> di-trans,poly-cis-Undecaprenyl diphosphate. trans,trans-Farnesyl diphosphate + 8 Isopentenyl diphosphate <=> di-trans,poly-cis-Undecaprenyl diphosphate + 8 Diphosphate (R06447, EC 2.5.1.31). Catalysed by undecaprenyl diphosphate synthase: CH52_12785.
